Phospholipid Biosynthesis CL(14:0/16:1(9Z)/19:0cycw7/14:0) (SMP0647244)

Organism: Escherichia coli 042
Category: Metabolite Pathway / Metabolic

Description
Phospholipids are membrane components in E. coli. The major phospholipids of E. coli are phosphatidylethanolamine, phosphatidylglycerol, and cardiolipin. All phospholipids contain sn-glycerol-3-phosphate esterified with fatty acids at the sn-1 and sn-2 positions. The reaction starts from a glycerone phosphate (dihydroxyacetone phosphate) produced in glycolysis. The glycerone phosphate is transformed into an sn-glycerol 3-phosphate (glycerol 3 phosphate) by NADPH-driven glycerol-3-phosphate dehydrogenase. sn-Glycerol 3-phosphate is transformed to a 1-acyl-sn-glycerol 3-phosphate (lysophosphatidic acid). This can be achieved by an sn-glycerol-3-phosphate acyltransferase that interacts either with a long-chain acyl-CoA or with an acyl-[acp]. The 1-acyl-sn-glycerol 3-phosphate is transformed into a 1,2-diacyl-sn-glycerol 3-phosphate (phosphatidic acid) through a 1-acylglycerol-3-phosphate O-acyltransferase. This compound is then converted into a CPD-diacylglycerol through a CTP phosphatidate cytididyltransferase. CPD-diacylglycerol can be transformed either into an L-1-phosphatidylserine or an L-1-phosphatidylglycerol-phosphate through a phosphatidylserine synthase or a phosphatidylglycerophosphate synthase, respectively. The L-1-phosphatidylserine transforms into L-1-phosphatidylethanolamine through a phosphatidylserine decarboxylase. On the other hand, L-1-phosphatidylglycerol-phosphate gets transformed into an L-1-phosphatidyl-glycerol through a phosphatidylglycerophosphatase. These 2 products combine to produce a cardiolipin and an ethanolamine. The L-1 phosphatidyl-glycerol can also interact with cardiolipin synthase resulting in a glycerol and a cardiolipin.

Proteins
Glycerol-3-phosphate dehydrogenase [NAD(P)+]; Glycerol-3-phosphate acyltransferase; 1-acyl-sn-glycerol-3-phosphate acyltransferase; Phosphatidate cytidylyltransferase; CDP-diacylglycerol--serine O-phosphatidyltransferase; Phosphatidylserine decarboxylase proenzyme; CDP-diacylglycerol--glycerol-3-phosphate 3-phosphatidyltransferase; Phosphatidylglycerophosphatase B; Phosphatidylglycerophosphatase A; Cardiolipin synthase C; Cardiolipin synthase; Pyruvate dehydrogenase

Genes in the diagram
gpsA, plsB, plsC, cdsA, pssA, psd, pgsA, pgpB, pgpA, clsC, ybhO, cls

Metabolites
acyl-[acp] ; a holo-[acyl-carrier protein]; CDP-DG(14:0/16:1(9Z)); CDP-DG(19:0cycw7/14:0); CL(14:0/16:1(9Z)/19:0cycw7/14:0); Cytidine monophosphate; Cytidine triphosphate; Dihydroxyacetone phosphate; Ethanolamine; Glycerol; Glycerol 3-phosphate; L-Serine; LysoPA(14:0/0:0); NADP; NADPH; PA(14:0/16:1(9Z)); Palmitoleyl-CoA; PE(14:0/16:1(9Z)); PG(14:0/16:1(9Z)); PG(19:0cycw7/14:0); PGP(19:0cycw7/14:0); PS(14:0/16:1(9Z)); Tetradecanoyl-CoA 

Reactions among these elements
1. acyl-[acp]  + Glycerol 3-phosphate => a holo-[acyl-carrier protein] + LysoPA(14:0/0:0); enzyme: glycerol-3-phosphate acyltransferase
2. LysoPA(14:0/0:0) + Palmitoleyl-CoA => Coenzyme A + PA(14:0/16:1(9Z)); enzyme: 1-Acyl-sn-glycerol-3-phosphate acyltransferase
3. PA(14:0/16:1(9Z)) + Hydrogen Ion + Cytidine triphosphate => Pyrophosphate + CDP-DG(14:0/16:1(9Z)); enzyme: Phosphatidate cytidylyltransferase
4. PG(19:0cycw7/14:0) + PE(14:0/16:1(9Z)) => Ethanolamine + CL(14:0/16:1(9Z)/19:0cycw7/14:0); enzyme: cardiolipin synthase c
5. PG(19:0cycw7/14:0) + PG(14:0/16:1(9Z)) => Glycerol + CL(14:0/16:1(9Z)/19:0cycw7/14:0); enzyme: cardiolipin synthase
6. Tetradecanoyl-CoA  + Glycerol 3-phosphate => Coenzyme A + LysoPA(14:0/0:0); enzyme: Glycerol-3-phosphate acyltransferase, glycerol-3-phosphate acyltransferase

References
PMID 8041620, PMID 9278503, PMID 16738553, PMID 10074094, PMID 6251087, PMID 6997313, PMID 1557036, PMID 2995358, PMID 2002065, PMID 9205837, PMID 3042771, PMID 7610040, PMID 3003065, PMID 8195097, PMID 9097040, PMID 2846511, PMID 8940025